Pathway: Flagellar assembly - Pseudomonas aeruginosa PA1
KEGG pathway paep02040
Organism: Pseudomonas aeruginosa PA1 (Prokaryotes > Bacteria > other Gammaproteobacteria > Pseudomonas)
Derived from the reference map by orthology, which does not show that the pathway is active here.
Class: Cellular Processes > Cell motility

[Genes]
* PA1S_20395: flagellar hook-basal body protein FliE [K02408]
* PA1S_20390: flagellar M-ring protein FliF [K02409]
* PA1S_20385: flagellar motor switch protein FliG [K02410]
* PA1S_20380: flagellar assembly protein FliH [K02411]
* fliI (PA1S_20375): ATP synthase [K02412; EC 7.4.2.8]
* PA1S_20370: flagellar biogenesis protein [K02413]
* PA1S_18825: flagellar hook-length control protein [K02414]
* PA1S_18820: flagellar basal body protein FliL [K02415]
* PA1S_28310: flagellar basal body protein FliL [K02415]
* PA1S_18815: flagellar motor switch protein FliM [K02416]
* fliN (PA1S_18810): flagellar motor switch protein [K02417]
* PA1S_18805: flagellar assembly protein FliO [K02418]
* PA1S_18800: flagellar biosynthesis protein flip [K02419]
* PA1S_18795: flagellar biosynthetic protein FliQ [K02420]
* PA1S_18790: flagellar biosynthetic protein FliR [K02421]
* PA1S_18770: flagellar biosynthesis protein FlhA [K02400]
* PA1S_18785: flagellar biosynthetic protein FlhB [K02401]
* PA1S_08595: flagellar biosynthesis protein FlgA [K02386]
* flgB (PA1S_20565): flagellar biosynthesis protein FlgB [K02387]
* PA1S_20560: flagellar basal-body rod protein FlgC [K02388]
* PA1S_20555: flagellar biosynthesis protein FlgD [K02389]
* PA1S_20550: flagellar biosynthesis protein FlgE [K02390]
* flgF (PA1S_20545): flagellar biosynthesis protein FlgF [K02391]
* flgG (PA1S_20540): flagellar basal-body rod protein FlgG [K02392]
* flgH (PA1S_20535): flagellar basal body L-ring protein [K02393]
* PA1S_20530: flagellar biosynthesis protein FlgI [K02394]
* PA1S_20525: flagellar biosynthesis protein FlgJ [K02395]
* flgK (PA1S_20520): flagellar biosynthesis protein FlgK [K02396]
* PA1S_20515: flagellar biosynthesis protein FlgL [K02397]
* PA1S_07790: hypothetical protein [K21218]
* PA1S_20440: flagellin [K02406]
* PA1S_20430: A-type flagellar hook-associated protein 2 [K02407]
* PA1S_20420: flagellar export chaperone FliS [K02422]
* PA1S_20425: flagellar export chaperone FliS [K02422]
* PA1S_20415: flagellar assembly protein FliT [K02423]
* motC (PA1S_18730): flagellar motor protein [K02556]
* PA1S_26880: flagellar motor protein MotA [K02556]
* PA1S_18725: flagellar motor protein MotD [K02557]
* PA1S_26875: flagellar motor protein MotB [K02557]
* PA1S_08590: flagellar biosynthesis protein FlgM [K02398]
* PA1S_08585: flagellar biosynthesis protein FlgN [K02399]
* PA1S_01580: cysteine ABC transporter substrate-binding protein [K02424]
* PA1S_02920: RNA polymerase subunit sigma-70 [K03086]
* PA1S_20410: AAA family ATPase [K10941]
* PA1S_24210: RNA polymerase sigma-54 factor [K03092]
* PA1S_20400: Fis family transcriptional regulator [K10943]
* fliA (PA1S_18755): flagellar biosynthesis sigma factor [K02405]
